Purine metabolism in Legionella pneumophila subsp. pneumophila str. Philadelphia 1
Subsystem of KBase model GCF_000008485.1, a genome-scale metabolic model of Legionella pneumophila subsp. pneumophila str. Philadelphia 1. It holds 48 reactions and 34 genes.
The model file names no subsystems; reactions are grouped by the subsystem or pathway that their identifiers have in BiGG, VMH, KEGG or MetaCyc, so a group may be only a fragment of its pathway.

1. guanosine-3',5'-bis(diphosphate) 3'-diphosphohydrolase, EC 3.1.7.2
   H2O + Guanosine 3',5'-bis(diphosphate) => PPi + GDP  (cytosol)
   Genes: lpg2009 and lpg1457

2. ATP:AMP phosphotransferase, EC 2.7.4.3
   ATP + AMP + H+ <=> 2 ADP  (cytosol)
   Genes: lpg1411

3. 1-(5-Phospho-D-ribosyl)-5-amino-4-imidazolecarboxylate carboxy-lyase, EC 4.1.1.21
   H+ + 5'-Phosphoribosyl-4-carboxy-5-aminoimidazole => CO2 + AIR  (cytosol)
   Genes: (lpg0218 and lpg0217) or lpg0217 or lpg0218

4. 2-(Formamido)-N1-(5-phosphoribosyl)acetamidine cyclo-ligase (ADP-forming), EC 6.3.3.1
   ATP + 5'-Phosphoribosylformylglycinamidine <=> ADP + Phosphate + H+ + AIR  (cytosol)
   Genes: lpg1677

5. 2'-Deoxyguanosine 5'-monophosphate phosphohydrolase, EC 3.1.3.5
   H2O + dGMP => Phosphate + Deoxyguanosine  (cytosol)
   Genes: lpg2677

6. Deoxyguanosine:orthophosphate ribosyltransferase, EC 2.4.2.1, 2.4.2.4
   Phosphate + Deoxyguanosine <=> Guanine + deoxyribose-1-phosphate  (cytosol)
   Genes: lpg1416 and lpg1434

7. guanosine:phosphate alpha-D-ribosyltransferase, EC 2.4.2.1, 2.4.2.15
   Phosphate + Guanosine <=> Guanine + Ribose 1-phosphate  (cytosol)
   Genes: lpg1416 and lpg1434

8. GMP:diphosphate 5-phospho-alpha-D-ribosyltransferase, EC 2.4.2.22, 2.4.2.7, 2.4.2.8
   PRPP + Guanine => PPi + H+ + GMP  (cytosol)
   Genes: lpg1519

9. Guanosine 5'-monophosphate phosphohydrolase, EC 3.1.3.5
   H2O + GMP => Phosphate + Guanosine  (cytosol)
   Genes: lpg2677

10. ATP:GMP phosphotransferase, EC 2.7.4.8
   ATP + H+ + GMP <=> ADP + GDP  (cytosol)
   Genes: lpg2010

11. Guanine aminohydrolase, EC 3.5.4.3
   H2O + H+ + Guanine => NH3 + XAN  (cytosol)
   Genes: lpg1128 and lpg1985

12. XMP:pyrophosphate phosphoribosyltransferase, EC 2.4.2.22, 2.4.2.8
   PRPP + XAN => PPi + H+ + XMP  (cytosol)
   Genes: lpg1519

13. Xanthosine 5'-phosphate phosphohydrolase, EC 3.1.3.5
   H2O + XMP => Phosphate + Xanthosine  (cytosol)
   Genes: lpg2677

14. Xanthosine:orthophosphate ribosyltransferase, EC 2.4.2.-, 2.4.2.1
   Phosphate + Xanthosine <=> XAN + Ribose 1-phosphate  (cytosol)
   Genes: lpg1416 and lpg1434

15. inosine:phosphate alpha-D-ribosyltransferase, EC 2.4.2.1, 2.4.2.15
   Phosphate + Inosine <=> HYXN + Ribose 1-phosphate  (cytosol)
   Genes: lpg1416 and lpg1434

16. IMP:diphosphate phospho-D-ribosyltransferase, EC 2.4.2.8
   PRPP + HYXN => PPi + H+ + IMP  (cytosol)
   Genes: lpg1519

17. IMP:L-aspartate ligase (GDP-forming), EC 6.3.4.4
   GTP + L-Aspartate + IMP => Phosphate + GDP + 2 H+ + Adenylosuccinate  (cytosol)
   Genes: lpg0486

18. N6-(1,2-dicarboxyethyl)AMP AMP-lyase (fumarate-forming), EC 4.3.2.2
   Adenylosuccinate <=> AMP + Fumarate  (cytosol)
   Genes: lpg0801

19. 1-(5'-Phosphoribosyl)-5-amino-4-(N-succinocarboxamide)-imidazole AMP-lyase, EC 4.3.2.2
   SAICAR <=> H+ + Fumarate + AICAR  (cytosol)
   Genes: lpg0801

20. 10-Formyltetrahydrofolate:5'-phosphoribosyl-5-amino-4-imidazolecarboxamide formyltransferase, EC 2.1.2.3
   10-Formyltetrahydrofolate + AICAR <=> Tetrahydrofolate + FAICAR  (cytosol)
   Genes: lpg0460

21. 10-Formyltetrahydrofolate:5'-phosphoribosylglycinamide formyltransferase, EC 2.1.2.2
   10-Formyltetrahydrofolate + GAR <=> H+ + Tetrahydrofolate + N-Formyl-GAR  (cytosol)
   Genes: lpg1672

22. 5'-Phosphoribosylformylglycinamide:L-glutamine amido-ligase (ADP-forming), EC 6.3.5.3
   H2O + ATP + L-Glutamine + N-Formyl-GAR => ADP + Phosphate + L-Glutamate + H+ + 5'-Phosphoribosylformylglycinamidine  (cytosol)
   Genes: lpg1678 and lpg1676

23. IMP 1,2-hydrolase (decyclizing), EC 2.1.2.3, 3.5.4.10
   H2O + IMP <=> FAICAR  (cytosol)
   Genes: lpg0460

24. Inosine 5'-monophosphate phosphohydrolase, EC 3.1.3.5, 3.1.3.99
   H2O + IMP => Phosphate + Inosine  (cytosol)
   Genes: lpg2677

25. IMP:NAD+ oxidoreductase, EC 1.1.1.205
   H2O + NAD + IMP <=> NADH + H+ + XMP  (cytosol)
   Genes: lpg1723

26. Xanthosine-5'-phosphate:L-glutamine amido-ligase (AMP-forming), EC 6.3.5.2
   H2O + ATP + L-Glutamine + XMP => PPi + AMP + L-Glutamate + 3 H+ + GMP  (cytosol)

27. Deoxyinosine:orthophosphate ribosyltransferase, EC 2.4.2.1, 2.4.2.4
   Phosphate + Deoxyinosine <=> HYXN + deoxyribose-1-phosphate  (cytosol)
   Genes: lpg1416 and lpg1434

28. Deoxyadenosine:orthophosphate ribosyltransferase, EC 2.4.2.1
   Phosphate + Deoxyadenosine <=> Adenine + deoxyribose-1-phosphate  (cytosol)
   Genes: lpg1416 and lpg1434

29. Adenosine:phosphate alpha-D-ribosyltransferase, EC 2.4.2.1
   Phosphate + Adenosine <=> Adenine + Ribose 1-phosphate  (cytosol)
   Genes: lpg1416 and lpg1434

30. rxn04457
   5-Hydroxy-2-oxo-4-ureido-2,5-dihydro-1H-imidazole-5-carboxylate => CO2 + (R)-Allantoin  (cytosol)

31. 5-phosphoribosylamine:diphosphate phospho-alpha-D-ribosyltransferase (glutamate-amidating), EC 2.4.2.14
   H2O + L-Glutamine + PRPP => PPi + L-Glutamate + H+ + 5-Phosphoribosylamine  (cytosol)
   Genes: lpg1674

32. 5-Phospho-D-ribosylamine:glycine ligase (ADP-forming), EC 6.3.4.13
   ATP + Glycine + 5-Phosphoribosylamine => ADP + Phosphate + H+ + GAR  (cytosol)
   Genes: lpg1673

33. ATP:GDP phosphotransferase, EC 2.7.4.6
   ATP + GDP <=> ADP + GTP  (cytosol)
   Genes: lpg1548

34. Adenosine 5'-monophosphate phosphohydrolase, EC 3.1.3.5
   H2O + AMP => Phosphate + Adenosine  (cytosol)
   Genes: lpg2677

35. Adenosine aminohydrolase, EC 3.5.4.4
   H2O + H+ + Adenosine => NH3 + Inosine  (cytosol)
   Genes: lpg0497 and lpg0580

36. P1,P4-bis(5'-adenosyl)-tetraphosphate nucleotidebisphosphohydrolase, EC 3.6.1.41
   H2O + AppppA => 2 ADP  (cytosol)
   Genes: lpg2926

37. ATP:(d)GMP phosphotransferase, EC 2.7.4.12, 2.7.4.8
   ATP + H+ + dGMP <=> ADP + dGDP  (cytosol)
   Genes: lpg2010

38. ATP:dGDP phosphotransferase, EC 2.7.4.6
   ATP + dGDP <=> ADP + dGTP  (cytosol)
   Genes: lpg1548

39. 1-(5-Phosphoribosyl)-5-amino-4-carboxyimidazole:L-aspartate ligase (ADP-forming), EC 6.3.2.6
   ATP + L-Aspartate + 5'-Phosphoribosyl-4-carboxy-5-aminoimidazole => ADP + Phosphate + H+ + SAICAR  (cytosol)
   Genes: lpg1675

40. ATP:IDP phosphotransferase, EC 2.7.4.6
   ATP + IDP <=> ADP + ITP  (cytosol)
   Genes: lpg1548

41. 2'-Deoxyadenosine 5'-diphosphate:oxidized-thioredoxin 2'-oxidoreductase, EC 1.17.4.1
   ADP + trdrd => H2O + dADP + trdox  (cytosol)
   Genes: lpg1775 or lpg1774

42. ATP:dAMP phosphotransferase, EC 2.7.4.11, 2.7.4.3
   ATP + H+ + dAMP <=> ADP + dADP  (cytosol)
   Genes: lpg1411

43. ATP:dADP phosphotransferase, EC 2.7.4.6
   ATP + dADP <=> ADP + dATP  (cytosol)
   Genes: lpg1548

44. ATP:GTP 3'-diphosphotransferase, EC 2.7.6.5
   ATP + GTP <=> AMP + 2 H+ + Guanosine 5'-triphosphate,3'-diphosphate  (cytosol)
   Genes: lpg1457 or lpg2009

45. ATP diphosphate-lyase (cyclizing; 3',5'-cyclic-AMP-forming), EC 4.6.1.1
   ATP => PPi + H+ + cAMP  (cytosol)
   Genes: (lpg1739 and lpg1490 and lpg1322 and lpg1130 and lpg0674) or (lpg1739 and lpg1490 and lpg1322 and lpg1130 and lpg0674)

46. 2'-Deoxyadenosine 5'-monophosphate phosphohydrolase, EC 3.1.3.5
   H2O + dAMP => Phosphate + Deoxyadenosine  (cytosol)
   Genes: lpg2677

47. Deoxyadenosine aminohydrolase, EC 3.5.4.4
   H2O + H+ + Deoxyadenosine => NH3 + Deoxyinosine  (cytosol)
   Genes: lpg0497 and lpg0580

48. 2'-Deoxyguanosine 5'-diphosphate:oxidized-thioredoxin 2'-oxidoreductase, EC 1.17.4.1
   GDP + trdrd => H2O + dGDP + trdox  (cytosol)
   Genes: lpg1775 or lpg1774